Path2Models BMID000000141308: Valine, leucine and isoleucine biosynthesis
Organism: Klebsiella pneumoniae (strain 342)
24 reactions and 38 genes.
The model assigns no subsystems; reactions are grouped by the KEGG pathway of their KEGG reaction, so a group may be only a fragment of its pathway. Arrows are two-way because the pipeline did not curate directions.

1. R03898 (MNXR15483_i), EC 4.2.1.35
   H2O + citraconate(2-) ⇌ D-erythro-3-methylmalate(2-)  (intracellular)
   Genes: KPK_4664 or KPK_4665

2. (2R,3S)-3-methylmalate:NAD+ oxidoreductase (MNXR14719_i), EC 1.1.1.85, 1.1.1.n5
   NADH(2-) + CO(2) + 2-oxobutanoate ⇌ D-erythro-3-methylmalate(2-) + NAD(+)  (intracellular)
   Genes: KPK_4663

3. 3-Isopropylmalate:NAD+ oxidoreductase (MNXR3132_i), EC 1.1.1.85
   H(+) + NADH(2-) + (2S)-2-isopropyl-3-oxosuccinate(2-) ⇌ NAD(+) + (2R,3S)-3-isopropylmalate(2-)  (intracellular)
   Genes: KPK_4663 or MetaCyc_GI0B_4664_MONOMER

4. 3-Isopropylmalate hydro-lyase (MNXR3133_i), EC 4.2.1.33
   (2R,3S)-3-isopropylmalate(2-) ⇌ 2-isopropylmaleate(2-) + H2O  (intracellular)
   Genes: KPK_4664 or KPK_4665 or MetaCyc_GI0B_4665_MONOMER or MetaCyc_GI0B_4666_MONOMER

5. 2-Isopropylmalate hydro-lyase (MNXR3134_i), EC 4.2.1.33
   (2S)-2-isopropylmalate(2-) ⇌ 2-isopropylmaleate(2-) + H2O  (intracellular)
   Genes: KPK_4664 or KPK_4665 or MetaCyc_GI0B_4665_MONOMER or MetaCyc_GI0B_4666_MONOMER

6. L-leucine:NAD+ oxidoreductase (deaminating) (MNXR5732_i), EC 1.4.1.9
   H(+) + NADH(2-) + NH4(+) + 4-methyl-2-oxopentanoate ⇌ L-leucine zwitterion + H2O + NAD(+)  (intracellular)
   Genes: KPK_5411

7. L-Leucine:2-oxoglutarate aminotransferase (MNXR31792_i), EC 2.6.1.42, 2.6.1.6, 2.6.1.67
   4-methyl-2-oxopentanoate + L-glutamate ⇌ L-leucine zwitterion + 2-oxoglutarate  (intracellular)
   Genes: KPK_5411 or MetaCyc_GI0B_5412_MONOMER

8. L-Valine:2-oxoglutarate aminotransferase (MNXR32586_i), EC 2.6.1.42, 2.6.1.6
   3-methyl-2-oxobutanoate + L-glutamate ⇌ L-valine zwitterion + 2-oxoglutarate  (intracellular)
   Genes: KPK_5411 or KPK_0169 or KPK_1467 or MetaCyc_GI0B_5412_MONOMER

9. L-Isoleucine:2-oxoglutarate aminotransferase (MNXR31743_i), EC 2.6.1.42, 2.6.1.67
   2-oxoglutarate + L-isoleucine zwitterion ⇌ (S)-3-methyl-2-oxovalerate + L-glutamate  (intracellular)
   Genes: KPK_5411 or MetaCyc_GI0B_5412_MONOMER

10. (R)-2,3-Dihydroxy-3-methylpentanoate hydro-lyase (MNXR1536_i), EC 4.2.1.9
   H2O + (S)-3-methyl-2-oxovalerate ⇌ (2R,3R)-2,3-dihydroxy-3-methylpentanoate  (intracellular)
   Genes: KPK_5410 or MetaCyc_GI0B_5411_MONOMER

11. (R)-2,3-Dihydroxy-3-methylpentanoate:NADP+ oxidoreductase (isomerizing) (MNXR15892_i), EC 1.1.1.86
   H(+) + (R)-3-hydroxy-3-methyl-2-oxopentanoate + NADPH ⇌ (2R,3R)-2,3-dihydroxy-3-methylpentanoate + NADP(+)  (intracellular)
   Genes: KPK_5407

12. (R)-2,3-Dihydroxy-3-methylbutanoate:NADP+ oxidoreductase (isomerizing) (MNXR15675_i), EC 1.1.1.86
   H(+) + 3-hydroxy-3-methyl-2-oxobutanoate + NADPH ⇌ NADP(+) + 2,3-dihydroxy-3-methylbutanoate  (intracellular)
   Genes: KPK_5407

13. 2,3-Dihydroxy-3-methylbutanoate hydro-lyase (MNXR1535_i), EC 4.2.1.9
   2,3-dihydroxy-3-methylbutanoate ⇌ H2O + 3-methyl-2-oxobutanoate  (intracellular)
   Genes: KPK_5410 or MetaCyc_GI0B_5411_MONOMER

14. acetyl-CoA:3-methyl-2-oxobutanoate C-acetyltransferase (thioester-hydrolysing, carboxymethyl-forming) (MNXR3135_i), EC 2.3.3.13, 4.1.3.12
   H2O + acetyl-CoA(4-) + 3-methyl-2-oxobutanoate ⇌ H(+) + CoA + (2S)-2-isopropylmalate(2-)  (intracellular)
   Genes: KPK_1110 or KPK_4662 or MetaCyc_GI0B_1112_MONOMER or MetaCyc_GI0B_4663_MONOMER

15. L-Valine:pyruvate aminotransferase (MNXR5342_i), EC 2.6.1.66
   3-methyl-2-oxobutanoate + L-alanine zwitterion ⇌ L-valine zwitterion + pyruvate  (intracellular)
   Genes: KPK_0169 or KPK_1467 or KPK_5411 or MetaCyc_GI0B_169_MONOMER

16. pyruvate:2-oxobutanoate acetaldehydetransferase (decarboxylating) (MNXR385_i), EC 2.2.1.6, 4.1.3.18
   H(+) + 2-oxobutanoate + pyruvate ⇌ (S)-2-hydroxy-2-ethyl-3-oxobutanoate + CO(2)  (intracellular)
   Genes: KPK_0026 or KPK_0027 or KPK_1037 or KPK_2270 or KPK_4658 or KPK_4659 or KPK_5412 or KPK_5413 or MetaCyc_GI0B_1038_MONOMER or MetaCyc_GI0B_26_MONOMER or MetaCyc_GI0B_27_MONOMER or MetaCyc_GI0B_2271_MONOMER or MetaCyc_GI0B_4659_MONOMER or MetaCyc_GI0B_4660_MONOMER or MetaCyc_GI0B_5413_MONOMER or MetaCyc_GI0B_5414_MONOMER

17. (S)-2-Aceto-2-hydroxybutanoate:NADP+ oxidoreductase (isomerizing) (MNXR15893_i), EC 1.1.1.86, 5.4.99.3
   (S)-2-hydroxy-2-ethyl-3-oxobutanoate ⇌ (R)-3-hydroxy-3-methyl-2-oxopentanoate  (intracellular)
   Genes: KPK_5407

18. pyruvate:pyruvate acetaldehydetransferase (decarboxylating) (MNXR392_i), EC 2.2.1.6, 4.1.3.18
   H(+) + 2 pyruvate ⇌ CO(2) + 2-acetyllactate  (intracellular)
   Genes: KPK_0026 or KPK_0027 or KPK_1037 or KPK_2270 or KPK_4658 or KPK_4659 or KPK_5412 or KPK_5413 or MetaCyc_GI0B_1038_MONOMER or MetaCyc_GI0B_26_MONOMER or MetaCyc_GI0B_27_MONOMER or MetaCyc_GI0B_2271_MONOMER or MetaCyc_GI0B_4659_MONOMER or MetaCyc_GI0B_4660_MONOMER or MetaCyc_GI0B_5413_MONOMER or MetaCyc_GI0B_5414_MONOMER

19. 2-Acetolactate methylmutase (MNXR6714_i), EC 1.1.1.86, 5.4.99.3
   3-hydroxy-3-methyl-2-oxobutanoate ⇌ 2-acetyllactate  (intracellular)
   Genes: KPK_5407

20. R01652 (MNXR3962_i), EC 1.1.1.85
   H(+) + (2S)-2-isopropyl-3-oxosuccinate(2-) ⇌ CO(2) + 4-methyl-2-oxopentanoate  (intracellular)
   Genes: KPK_4663

21. L-Valine:NAD+ oxidoreductase(deaminating) (MNXR14818_i), EC 1.4.1.23, 1.4.1.9
   H(+) + NADH(2-) + NH4(+) + 3-methyl-2-oxobutanoate ⇌ L-valine zwitterion + H2O + NAD(+)  (intracellular)
   Genes: KPK_0169 or KPK_1467 or KPK_5411

22. L-Isoleucine:NAD+ oxidoreductase(deaminating) (MNXR14982_i), EC 1.4.1.9
   H2O + L-isoleucine zwitterion + NAD(+) ⇌ H(+) + NADH(2-) + NH4(+) + (S)-3-methyl-2-oxovalerate  (intracellular)
   Genes: KPK_5411

23. L-threonine ammonia-lyase (2-oxobutanoate-forming) (MNXR5058_i), EC 4.3.1.19
   NH4(+) + 2-oxobutanoate ⇌ L-threonine zwitterion  (intracellular)
   Genes: KPK_2014 or KPK_5408 or MetaCyc_GI0B_2015_MONOMER or MetaCyc_GI0B_5410_MONOMER

24. (R)-2-Methylmalate hydro-lyase (MNXR7636_i), EC 4.2.1.35
   H2O + citraconate(2-) ⇌ D-citramalate(2-)  (intracellular)
   Genes: KPK_4664 or KPK_4665